One subsystem of IAI1 (AuReMe/MeneVal), a genome-scale metabolic model of an organism or community that the file does not name: 4 reactions and 6 genes.

1. 1-deoxyxylulose-5-phosphate synthase, thiamine-requiring, FAD-requiring
   H+ + pyruvate + D-glyceraldehyde 3-phosphate → 1-deoxy-D-xylulose 5-phosphate + CO2  (cytosol)
   Genes: ECIAI1_0420

2. thiamin biosynthesis ThiGH complex subunit
   1-deoxy-D-xylulose 5-phosphate + 2-iminoacetate + a thiocarboxylated-[ThiS sulfur-carrier protein] → 2-[(2R,5Z)-2-carboxy-4-methylthiazol-5(2H)-ylidene]ethyl phosphate + 2 H2O + a [ThiS sulfur-carrier protein]  (cytosol)
   Genes: ECIAI1_4205

3. ATP:[ThiS] adenylyltransferase
   a [ThiS sulfur-carrier protein] + ATP + H+ → a carboxy-adenylated-[ThiS sulfur-carrier protein] + diphosphate  (cytosol)
   Genes: ECIAI1_4207

4. cysteine desulfurase (tRNA sulfurtransferase), PLP-dependent
   L-cysteine + an [L-cysteine desulfurase]-L-cysteine → L-alanine + an [L-cysteine desulfurase]-S-sulfanyl-L-cysteine  (cytosol)
   Genes: (ECIAI1_2582) or (ECIAI1_1732) or (ECIAI1_2920)

Subsystem: thiazole component of thiamine diphosphate biosynthesis II